R. opacus model A (LBLQMM/RhodococcusGSM): Propanoate metabolism
Organism: an organism or community that the file does not name
3 reactions and 13 genes.
The model file names no subsystems; reactions are grouped by the subsystem or pathway that their identifiers have in BiGG, VMH, KEGG or MetaCyc, so a group may be only a fragment of its pathway.

1. Acetyl-CoA synthase (propionate), EC 6.2.1.17
   ATP + CoA + Propionate (n-C3:0) => AMP + Propanoyl-CoA + Diphosphate  (cytosol)
   Genes: WP_005248479.1 or WP_005250389.1 or WP_005250868.1 or WP_080578205.1

2. Propionyl-CoA carboxylase, EC 6.4.1.3
   ATP + Bicarbonate + Propanoyl-CoA => ADP + H+ + (S)-Methylmalonyl-CoA + Phosphate  (cytosol)
   Genes: WP_005248832.1 or WP_005250634.1 or (WP_005239544.1 and WP_025433112.1) or (WP_005239546.1 and WP_005247842.1) or (WP_005245735.1 and WP_025433113.1) or (WP_025433112.1 and WP_025433113.1)

3. (S)-Methylmalonate semialdehyde:NAD+ oxidoreductase (CoA-propanoylating), EC 1.2.1.27
   CoA + NAD+ + (S)-Methylmalonate semialdehyde => CO2 + NADH + Propanoyl-CoA  (cytosol)
   Genes: WP_037179827.1

Genes: WP_005248479.1, WP_005250389.1, WP_005250868.1, WP_080578205.1, WP_037179827.1, WP_005248832.1, WP_005250634.1, WP_005239544.1, WP_025433112.1, WP_005239546.1, WP_005247842.1, WP_005245735.1, WP_025433113.1